AGORA2 Streptococcus pneumoniae ST556: Fatty acid synthesis
Organism: Streptococcus pneumoniae ST556
92 reactions and 3 genes.

- 10-methyl-undecanoyl-ACP + proton + Malonyl-[acyl-carrier protein] → 12-methyl-3-oxo-tridecanoyl-ACP + acyl carrier protein + Carbon dioxide in the cytosol. 10-methyl-undecanoyl-ACPmalonyl-[acyl-carrier-protein] C-acyltransferase (decarboxylating) (EC 2.3.1.41), encoded by MYY_RS02495 and MYY_RS02520.
- 12-methyl-3-oxo-tridecanoyl-ACP + proton + Nicotinamide adenine dinucleotide phosphate - reduced ⇌ 12-methyl-3-hydroxy-tridecanoyl-ACP + Nicotinamide adenine dinucleotide phosphate in the cytosol. 12-methyl-3-oxo-tridecanoyl-ACPNADP+ oxidoreductase (EC 1.1.1.100), encoded by MYY_RS02515.
- 12-methyl-tridecanoyl-ACP + proton + Malonyl-[acyl-carrier protein] → 14-methyl-3-oxo-pentadecanoyl-ACP + acyl carrier protein + Carbon dioxide in the cytosol. 12-methyl-tridecanoyl-ACPmalonyl-[acyl-carrier-protein] C-acyltransferase (decarboxylating) (EC 2.3.1.41), encoded by MYY_RS02520 and MYY_RS02495.
- 14-methyl-3-oxo-pentadecanoyl-ACP + proton + Nicotinamide adenine dinucleotide phosphate - reduced ⇌ 14-methyl-3-hydroxy-pentadecanoyl-ACP + Nicotinamide adenine dinucleotide phosphate in the cytosol. 14-methyl-3-oxo-pentadecanoyl-ACPNADP+ oxidoreductase (EC 1.1.1.100), encoded by MYY_RS02515.
- 2-methylpropionyl-ACP,isobutyryl-ACP + proton + Malonyl-[acyl-carrier protein] → 4-methyl-3-oxo-pentanoyl-ACP + acyl carrier protein + Carbon dioxide in the cytosol. 2-methylpropionyl-ACPmalonyl-[acyl-carrier-protein] C-acyltransferase (decarboxylating) (EC 2.3.1.41), encoded by MYY_RS02495 and MYY_RS02520.
- 4-methyl-3-oxo-pentanoyl-ACP + proton + Nicotinamide adenine dinucleotide phosphate - reduced ⇌ 4-methyl-3-hydroxy-pentanoyl-ACP + Nicotinamide adenine dinucleotide phosphate in the cytosol. 4-methyl-3-oxo-pentanoyl-ACPNADP+ oxidoreductase (EC 1.1.1.100), encoded by MYY_RS02515.
- 3-methylbutanoyl-ACP,isovaleryl-ACP + proton + Malonyl-[acyl-carrier protein] → 5-methyl-3-oxo-hexanoyl-ACP + acyl carrier protein + Carbon dioxide in the cytosol. 3-methylbutanoyl-ACPmalonyl-[acyl-carrier-protein] C-acyltransferase (decarboxylating) (EC 2.3.1.41), encoded by MYY_RS02520 and MYY_RS02495.
- 5-methyl-3-oxo-hexanoyl-ACP + proton + Nicotinamide adenine dinucleotide phosphate - reduced ⇌ 5-methyl-3-hydroxy-hexanoyl-ACP + Nicotinamide adenine dinucleotide phosphate in the cytosol. 5-methyl-3-oxo-hexanoyl-ACPNADP+ oxidoreductase (EC 1.1.1.100), encoded by MYY_RS02515.
- 5-methyl-3-hydroxy-hexanoyl-ACP → 5-methyl-trans-hex-2-enoyl-ACP + Water in the cytosol. 5-methyl-3-hydroxy-hexanoyl-ACP hydro-lyase (EC 4.2.1.59), no gene assigned.
- 5-methyl-trans-hex-2-enoyl-ACP + proton + Nicotinamide adenine dinucleotide phosphate - reduced → 5-methyl-hexanoyl-ACP + Nicotinamide adenine dinucleotide phosphate in the cytosol. 5mthex2eACP[c][e]:nad[c]P+ oxidoreductase (A-specific) (EC 1.3.1.10), no gene assigned.
- 5-methyl-hexanoyl-ACP + proton + Malonyl-[acyl-carrier protein] → 7-methyl-3-oxo-octanoyl-ACP + acyl carrier protein + Carbon dioxide in the cytosol. 5-methyl-hexanoyl-ACPmalonyl-[acyl-carrier-protein] C-acyltransferase (decarboxylating) (EC 2.3.1.41), encoded by MYY_RS02495 and MYY_RS02520.
- 7-methyl-3-oxo-octanoyl-ACP + proton + Nicotinamide adenine dinucleotide phosphate - reduced ⇌ 7-methyl-3-hydroxy-octanoyl-ACP + Nicotinamide adenine dinucleotide phosphate in the cytosol. 7-methyl-3-oxo-octanoyl-ACPNADP+ oxidoreductase (EC 1.1.1.100), encoded by MYY_RS02515.
- 7-methyl-3-hydroxy-octanoyl-ACP → 7-methyl-trans-oct-2-enoyl-ACP + Water in the cytosol. 7-methyl-3-hydroxy-octanoyl-ACP hydro-lyase (EC 4.2.1.59), no gene assigned.
- 7-methyl-trans-oct-2-enoyl-ACP + proton + Nicotinamide adenine dinucleotide phosphate - reduced → 7-methyl-octanoyl-ACP + Nicotinamide adenine dinucleotide phosphate in the cytosol. 7mtoct2eACP[c][e]:nad[c]P+ oxidoreductase (A-specific) (EC 1.3.1.10), no gene assigned.
- 7-methyl-octanoyl-ACP + proton + Malonyl-[acyl-carrier protein] → 9-methyl-3-oxo-decanoyl-ACP + acyl carrier protein + Carbon dioxide in the cytosol. 7-methyl-octanoyl-ACPmalonyl-[acyl-carrier-protein] C-acyltransferase (decarboxylating) (EC 2.3.1.41), encoded by MYY_RS02520 and MYY_RS02495.
- 9-methyl-3-oxo-decanoyl-ACP + proton + Nicotinamide adenine dinucleotide phosphate - reduced ⇌ 9-methyl-3-hydroxy-decanoyl-ACP + Nicotinamide adenine dinucleotide phosphate in the cytosol. 9-methyl-3-oxo-decanoyl-ACPNADP+ oxidoreductase (EC 1.1.1.100), encoded by MYY_RS02515.
- 9-methyl-3-hydroxy-decanoyl-ACP → 9-methyl-trans-dec-2-enoyl-ACP + Water in the cytosol. 9-methyl-3-hydroxy-decanoyl-ACP hydro-lyase (EC 4.2.1.59), no gene assigned.
- 9-methyl-trans-dec-2-enoyl-ACP + proton + Nicotinamide adenine dinucleotide - reduced → 9-methyl-decanoyl-ACP + Nicotinamide adenine dinucleotide in the cytosol. 9-methyl-trans-dec-2-enoyl-ACPNAD+ oxidoreductase (A-specific) (EC 1.3.1.9), no gene assigned.
- 9-methyl-decanoyl-ACP + proton + Malonyl-[acyl-carrier protein] → 11-methyl-3-oxo-dodecanoyl-ACP + acyl carrier protein + Carbon dioxide in the cytosol. 9-methyl-decanoyl-ACPmalonyl-[acyl-carrier-protein] C-acyltransferase (decarboxylating) (EC 2.3.1.41), encoded by MYY_RS02495 and MYY_RS02520.
- 11-methyl-3-oxo-dodecanoyl-ACP + proton + Nicotinamide adenine dinucleotide phosphate - reduced ⇌ 11-methyl-3-hydroxy-dodecanoyl-ACP + Nicotinamide adenine dinucleotide phosphate in the cytosol. 11-methyl-3-oxo-dodecanoyl-ACPNADP+ oxidoreductase (EC 1.1.1.100), encoded by MYY_RS02515.
- 11-methyl-3-hydroxy-dodecanoyl-ACP → 11-methyl-trans-dodec-2-enoyl-ACP + Water in the cytosol. 11-methyl-3-hydroxy-dodecanoyl-ACP hydro-lyase (EC 4.2.1.59), no gene assigned.
- 11-methyl-trans-dodec-2-enoyl-ACP + proton + Nicotinamide adenine dinucleotide - reduced → 11-methyl-dodecanoyl-ACP + Nicotinamide adenine dinucleotide in the cytosol. 11-methyl-trans-dodec-2-enoyl-ACPNAD+ oxidoreductase (A-specific) (EC 1.3.1.9), no gene assigned.
- 11-methyl-dodecanoyl-ACP + proton + Malonyl-[acyl-carrier protein] → 13-methyl-3-oxo-tetra-decanoyl-ACP + acyl carrier protein + Carbon dioxide in the cytosol. 11-methyl-dodecanoyl-ACPmalonyl-[acyl-carrier-protein] C-acyltransferase (decarboxylating) (EC 2.3.1.41), encoded by MYY_RS02520 and MYY_RS02495.
- 13-methyl-3-oxo-tetra-decanoyl-ACP + proton + Nicotinamide adenine dinucleotide phosphate - reduced ⇌ 13-methyl-3-hydroxy-tetra-decanoyl-ACP + Nicotinamide adenine dinucleotide phosphate in the cytosol. 13-methyl-3-oxo-tetra-decanoyl-ACPNADP+ oxidoreductase (EC 1.1.1.100), encoded by MYY_RS02515.
- 13-methyl-3-hydroxy-tetra-decanoyl-ACP → 13-methyl-trans-tetra-dec-2-enoyl-ACP + Water in the cytosol. 13-methyl-3-hydroxy-tetra-decanoyl-ACP hydro-lyase (EC 4.2.1.59), no gene assigned.
- 13-methyl-trans-tetra-dec-2-enoyl-ACP + proton + Nicotinamide adenine dinucleotide - reduced → 13-methyl-tetra-decanoyl-ACP + Nicotinamide adenine dinucleotide in the cytosol. 13-methyl-trans-tetra-dec-2-enoyl-ACPNAD+ oxidoreductase (A-specific) (EC 1.3.1.9), no gene assigned.
- 13-methyl-tetra-decanoyl-ACP + proton + Malonyl-[acyl-carrier protein] → 15-methyl-3-oxo-hexa-decanoyl-ACP + acyl carrier protein + Carbon dioxide in the cytosol. 13-methyl-tetra-decanoyl-ACPmalonyl-[acyl-carrier-protein] C-acyltransferase (decarboxylating) (EC 2.3.1.41), encoded by MYY_RS02495 and MYY_RS02520.
- 15-methyl-3-oxo-hexa-decanoyl-ACP + proton + Nicotinamide adenine dinucleotide phosphate - reduced ⇌ 15-methyl-3-hydroxy-hexa-decanoyl-ACP + Nicotinamide adenine dinucleotide phosphate in the cytosol. 15-methyl-3-oxo-hexa-decanoyl-ACPNADP+ oxidoreductase (EC 1.1.1.100), encoded by MYY_RS02515.
- 15-methyl-3-hydroxy-hexa-decanoyl-ACP → 15-methyl-trans-hexa-dec-2-enoyl-ACP + Water in the cytosol. 15-methyl-3-hydroxy-hexa-decanoyl-ACP hydro-lyase (EC 4.2.1.59), no gene assigned.
- 15-methyl-trans-hexa-dec-2-enoyl-ACP + proton + Nicotinamide adenine dinucleotide phosphate - reduced → 15-methyl-hexa-decanoyl-ACP + Nicotinamide adenine dinucleotide phosphate in the cytosol. 15mtpalm2eACP[c][e]:nad[c]P+ oxidoreductase (A-specific) (EC 1.3.1.10), no gene assigned.
- 2-methylbutanoyl-ACP,2-methylbutyryl-ACP + proton + Malonyl-[acyl-carrier protein] → 4-methyl-3-oxo-hexanoyl-ACP + acyl carrier protein + Carbon dioxide in the cytosol. 4-methyl-3-oxo-hexanoyl-ACPmalonyl-[acyl-carrier-protein] C-acyltransferase (decarboxylating) (EC 2.3.1.41), encoded by MYY_RS02495 and MYY_RS02520.
- 4-methyl-3-oxo-hexanoyl-ACP + proton + Nicotinamide adenine dinucleotide phosphate - reduced ⇌ 4-methyl-3-hydroxy-hexanoyl-ACP + Nicotinamide adenine dinucleotide phosphate in the cytosol. 4-methyl-3-oxo-hexanoyl-ACPNADP+ oxidoreductase (EC 1.1.1.100), encoded by MYY_RS02515.
- 4-methyl-3-hydroxy-hexanoyl-ACP → 4-methyl-trans-hex-2-enoyl-ACP + Water in the cytosol. 4-methyl-3-hydroxy-hexanoyl-ACP hydro-lyase (EC 4.2.1.59), no gene assigned.
- 4-methyl-trans-hex-2-enoyl-ACP + proton + Nicotinamide adenine dinucleotide phosphate - reduced → 4-methyl-hexanoyl-ACP + Nicotinamide adenine dinucleotide phosphate in the cytosol. 4mthex2eACP[c][e]:nad[c]P+ oxidoreductase (A-specific) (EC 1.3.1.10), no gene assigned.
- 4-methyl-hexanoyl-ACP + proton + Malonyl-[acyl-carrier protein] → 6-methyl-3-oxo-octanoyl-ACP + acyl carrier protein + Carbon dioxide in the cytosol. 4-methyl-hexanoyl-ACPmalonyl-[acyl-carrier-protein] C-acyltransferase (decarboxylating) (EC 2.3.1.41), encoded by MYY_RS02520 and MYY_RS02495.
- 6-methyl-3-oxo-octanoyl-ACP + proton + Nicotinamide adenine dinucleotide phosphate - reduced ⇌ 6-methyl-3-hydroxy-octanoyl-ACP + Nicotinamide adenine dinucleotide phosphate in the cytosol. 6-methyl-3-oxo-octanoyl-ACPNADP+ oxidoreductase (EC 1.1.1.100), encoded by MYY_RS02515.
- 6-methyl-3-hydroxy-octanoyl-ACP → 6-methyl-trans-oct-2-enoyl-ACP + Water in the cytosol. 6-methyl-3-hydroxy-octanoyl-ACP hydro-lyase (EC 4.2.1.59), no gene assigned.
- 6-methyl-trans-oct-2-enoyl-ACP + proton + Nicotinamide adenine dinucleotide - reduced → 6-methyl-octanoyl-ACP + Nicotinamide adenine dinucleotide in the cytosol. 6-methyl-trans-oct-2-enoyl-ACPNAD+ oxidoreductase (A-specific) (EC 1.3.1.9), no gene assigned.
- 6-methyl-octanoyl-ACP + proton + Malonyl-[acyl-carrier protein] → 8-methyl-3-oxo-decanoyl-ACP + acyl carrier protein + Carbon dioxide in the cytosol. 6-methyl-octanoyl-ACPmalonyl-[acyl-carrier-protein] C-acyltransferase (decarboxylating) (EC 2.3.1.41), encoded by MYY_RS02520 and MYY_RS02495.
- 8-methyl-3-oxo-decanoyl-ACP + proton + Nicotinamide adenine dinucleotide phosphate - reduced ⇌ 8-methyl-3-hydroxy-decanoyl-ACP + Nicotinamide adenine dinucleotide phosphate in the cytosol. 8-methyl-3-oxo-decanoyl-ACPNADP+ oxidoreductase (EC 1.1.1.100), encoded by MYY_RS02515.
- 8-methyl-3-hydroxy-decanoyl-ACP → 8-methyl-trans-dec-2-enoyl-ACP + Water in the cytosol. 8-methyl-3-hydroxy-decanoyl-ACP hydro-lyase (EC 4.2.1.59), no gene assigned.
- 8-methyl-trans-dec-2-enoyl-ACP + proton + Nicotinamide adenine dinucleotide - reduced → 8-methyl-decanoyl-ACP + Nicotinamide adenine dinucleotide in the cytosol. 8-methyl-trans-dec-2-enoyl-ACPNAD+ oxidoreductase (A-specific) (EC 1.3.1.9), no gene assigned.
- 8-methyl-decanoyl-ACP + proton + Malonyl-[acyl-carrier protein] → 10-methyl-3-oxo-dodecanoyl-ACP + acyl carrier protein + Carbon dioxide in the cytosol. 8-methyl-decanoyl-ACPmalonyl-[acyl-carrier-protein] C-acyltransferase (decarboxylating) (EC 2.3.1.41), encoded by MYY_RS02495 and MYY_RS02520.
- 10-methyl-3-oxo-dodecanoyl-ACP + proton + Nicotinamide adenine dinucleotide phosphate - reduced ⇌ 10-methyl-3-hydroxy-dodecanoyl-ACP + Nicotinamide adenine dinucleotide phosphate in the cytosol. 10-methyl-3-oxo-dodecanoyl-ACPNADP+ oxidoreductase (EC 1.1.1.100), encoded by MYY_RS02515.
- 10-methyl-3-hydroxy-dodecanoyl-ACP → 10-methyl-trans-dodec-2-enoyl-ACP + Water in the cytosol. 10-methyl-3-hydroxy-dodecanoyl-ACP hydro-lyase (EC 4.2.1.59), no gene assigned.
- 10-methyl-trans-dodec-2-enoyl-ACP + proton + Nicotinamide adenine dinucleotide phosphate - reduced → 10-methyl-dodecanoyl-ACP + Nicotinamide adenine dinucleotide phosphate in the cytosol. 10mtddec2eACP[c][e]:nad[c]P+ oxidoreductase (A-specific) (EC 1.3.1.10), no gene assigned.
- 10-methyl-dodecanoyl-ACP + proton + Malonyl-[acyl-carrier protein] → 12-methyl-3-oxo-tetra-decanoyl-ACP + acyl carrier protein + Carbon dioxide in the cytosol. 10-methyl-dodecanoyl-ACPmalonyl-[acyl-carrier-protein] C-acyltransferase (decarboxylating) (EC 2.3.1.41), encoded by MYY_RS02495 and MYY_RS02520.
- 12-methyl-3-oxo-tetra-decanoyl-ACP + proton + Nicotinamide adenine dinucleotide phosphate - reduced ⇌ 12-methyl-3-hydroxy-tetra-decanoyl-ACP + Nicotinamide adenine dinucleotide phosphate in the cytosol. 12-methyl-3-oxo-tetra-decanoyl-ACPNADP+ oxidoreductase (EC 1.1.1.100), encoded by MYY_RS02515.
- 12-methyl-3-hydroxy-tetra-decanoyl-ACP → 12-methyl-trans-tetra-dec-2-enoyl-ACP + Water in the cytosol. 12-methyl-3-hydroxy-tetra-decanoyl-ACP hydro-lyase (EC 4.2.1.59), no gene assigned.
- 12-methyl-trans-tetra-dec-2-enoyl-ACP + proton + Nicotinamide adenine dinucleotide - reduced → 12-methyl-tetra-decanoyl-ACP + Nicotinamide adenine dinucleotide in the cytosol. 12-methyl-trans-tetra-dec-2-enoyl-ACPNAD+ oxidoreductase (A-specific) (EC 1.3.1.9), no gene assigned.
- 12-methyl-tetra-decanoyl-ACP + proton + Malonyl-[acyl-carrier protein] → 14-methyl-3-oxo-hexa-decanoyl-ACP + acyl carrier protein + Carbon dioxide in the cytosol. 12-methyl-tetra-decanoyl-ACPmalonyl-[acyl-carrier-protein] C-acyltransferase (decarboxylating) (EC 2.3.1.41), encoded by MYY_RS02520 and MYY_RS02495.
- 14-methyl-3-oxo-hexa-decanoyl-ACP + proton + Nicotinamide adenine dinucleotide phosphate - reduced ⇌ 14-methyl-3-hydroxy-hexa-decanoyl-ACP + Nicotinamide adenine dinucleotide phosphate in the cytosol. 14-methyl-3-oxo-hexa-decanoyl-ACPNADP+ oxidoreductase (EC 1.1.1.100), encoded by MYY_RS02515.
- 14-methyl-3-hydroxy-hexa-decanoyl-ACP → 14-methyl-trans-hexa-dec-2-enoyl-ACP + Water in the cytosol. 14-methyl-3-hydroxy-hexa-decanoyl-ACP hydro-lyase (EC 4.2.1.59), no gene assigned.
- 14-methyl-trans-hexa-dec-2-enoyl-ACP + proton + Nicotinamide adenine dinucleotide phosphate - reduced → 14-methyl-hexa-decanoyl-ACP + Nicotinamide adenine dinucleotide phosphate in the cytosol. 14mtpalm2eACP[c][e]:nad[c]P+ oxidoreductase (A-specific) (EC 1.3.1.10), no gene assigned.
- 4-methyl-pentanoyl-ACP + proton + Malonyl-[acyl-carrier protein] → 6-methyl-3-oxo-heptanoyl-ACP + acyl carrier protein + Carbon dioxide in the cytosol. 4-methyl-pentanoyl-ACPmalonyl-[acyl-carrier-protein] C-acyltransferase (decarboxylating) (EC 2.3.1.41), encoded by MYY_RS02520 and MYY_RS02495.
- 6-methyl-3-oxo-heptanoyl-ACP + proton + Nicotinamide adenine dinucleotide phosphate - reduced ⇌ 6-methyl-3-hydroxy-heptanoyl-ACP + Nicotinamide adenine dinucleotide phosphate in the cytosol. 6-methyl-3-oxo-heptanoyl-ACPNADP+ oxidoreductase (EC 1.1.1.100), encoded by MYY_RS02515.
- 6-methyl-heptanoyl-ACP + proton + Malonyl-[acyl-carrier protein] → 8-methyl-3-oxo-nonanoyl-ACP + acyl carrier protein + Carbon dioxide in the cytosol. 6-methyl-heptanoyl-ACPmalonyl-[acyl-carrier-protein] C-acyltransferase (decarboxylating) (EC 2.3.1.41), encoded by MYY_RS02495 and MYY_RS02520.
- 8-methyl-3-oxo-nonanoyl-ACP + proton + Nicotinamide adenine dinucleotide phosphate - reduced ⇌ 8-methyl-3-hydroxy-nonanoyl-ACP + Nicotinamide adenine dinucleotide phosphate in the cytosol. 8-methyl-3-oxo-nonanoyl-ACPNADP+ oxidoreductase (EC 1.1.1.100), encoded by MYY_RS02515.
- 8-methyl-nonanoyl-ACP + proton + Malonyl-[acyl-carrier protein] → 10-methyl-3-oxo-undecanoyl-ACP + acyl carrier protein + Carbon dioxide in the cytosol. 8-methyl-nonanoyl-ACPmalonyl-[acyl-carrier-protein] C-acyltransferase (decarboxylating) (EC 2.3.1.41), encoded by MYY_RS02520 and MYY_RS02495.
- 10-methyl-3-oxo-undecanoyl-ACP + proton + Nicotinamide adenine dinucleotide phosphate - reduced ⇌ 10-methyl-3-hydroxy-undecanoyl-ACP + Nicotinamide adenine dinucleotide phosphate in the cytosol. 10-methyl-3-oxo-undecanoyl-ACPNADP+ oxidoreductase (EC 1.1.1.100), encoded by MYY_RS02515.
- Acetyl-ACP + proton + Malonyl-[acyl-carrier protein] → acyl carrier protein + Acetoacetyl-ACP + Carbon dioxide in the cytosol. beta-ketoacyl-ACP synthase (EC 2.3.1.41), encoded by MYY_RS02520 and MYY_RS02495.
- Acetoacetyl-ACP + proton + Nicotinamide adenine dinucleotide phosphate - reduced ⇌ (3R)-3-Hydroxyacyl-[acyl-carrier protein] + Nicotinamide adenine dinucleotide phosphate in the cytosol. 3-oxoacyl-[acyl-carrier-protein] reductase (n-C4:0) (EC 1.1.1.100), encoded by MYY_RS02515.
- (3R)-3-Hydroxyacyl-[acyl-carrier protein] → But-2-enoyl-[acyl-carrier protein] + Water in the cytosol. 3-hydroxyacyl-[acyl-carrier-protein] dehydratase (n-C4:0) (EC 4.2.1.59), no gene assigned.
- But-2-enoyl-[acyl-carrier protein] + proton + Nicotinamide adenine dinucleotide - reduced → Butyryl-ACP (n-C4:0ACP) + Nicotinamide adenine dinucleotide in the cytosol. enoyl-[acyl-carrier-protein] reductase (NADH) (n-C4:0) (EC 1.3.1.9), no gene assigned.
- Butyryl-ACP (n-C4:0ACP) + proton + Malonyl-[acyl-carrier protein] → 3-Oxohexanoyl-[acyl-carrier protein] + acyl carrier protein + Carbon dioxide in the cytosol. 3-oxoacyl-[acyl-carrier-protein] synthase (n-C6:0) (EC 2.3.1.41), encoded by MYY_RS02520 and MYY_RS02495.
- 3-Oxohexanoyl-[acyl-carrier protein] + proton + Nicotinamide adenine dinucleotide phosphate - reduced ⇌ (R)-3-Hydroxyhexanoyl-[acyl-carrier protein] + Nicotinamide adenine dinucleotide phosphate in the cytosol. 3-oxoacyl-[acyl-carrier-protein] reductase (n-C6:0) (EC 1.1.1.100), encoded by MYY_RS02515.
- (R)-3-Hydroxyhexanoyl-[acyl-carrier protein] → Water + trans-Hex-2-enoyl-[acyl-carrier protein] in the cytosol. 3-hydroxyacyl-[acyl-carrier-protein] dehydratase (n-C6:0) (EC 4.2.1.59), no gene assigned.
- proton + Nicotinamide adenine dinucleotide - reduced + trans-Hex-2-enoyl-[acyl-carrier protein] → Hexanoyl-ACP (n-C6:0ACP) + Nicotinamide adenine dinucleotide in the cytosol. enoyl-[acyl-carrier-protein] reductase (NADH) (n-C6:0) (EC 1.3.1.9), no gene assigned.
- proton + Hexanoyl-ACP (n-C6:0ACP) + Malonyl-[acyl-carrier protein] → 3-Oxooctanoyl-[acyl-carrier protein] + acyl carrier protein + Carbon dioxide in the cytosol. 3-oxoacyl-[acyl-carrier-protein] synthase (n-C8:0) (EC 2.3.1.41), encoded by MYY_RS02495 and MYY_RS02520.
- 3-Oxooctanoyl-[acyl-carrier protein] + proton + Nicotinamide adenine dinucleotide phosphate - reduced ⇌ (R)-3-Hydroxyoctanoyl-[acyl-carrier protein] + Nicotinamide adenine dinucleotide phosphate in the cytosol. 3-oxoacyl-[acyl-carrier-protein] reductase (n-C8:0) (EC 1.1.1.100), encoded by MYY_RS02515.
- (R)-3-Hydroxyoctanoyl-[acyl-carrier protein] → Water + trans-Oct-2-enoyl-[acyl-carrier protein] in the cytosol. 3-hydroxyacyl-[acyl-carrier-protein] dehydratase (n-C8:0) (EC 4.2.1.59), no gene assigned.
- proton + Nicotinamide adenine dinucleotide - reduced + trans-Oct-2-enoyl-[acyl-carrier protein] → Nicotinamide adenine dinucleotide + Octanoyl-ACP (n-C8:0ACP) in the cytosol. enoyl-[acyl-carrier-protein] reductase (NADH) (n-C8:0) (EC 1.3.1.9), no gene assigned.
- proton + Malonyl-[acyl-carrier protein] + Octanoyl-ACP (n-C8:0ACP) → 3-Oxodecanoyl-[acyl-carrier protein] + acyl carrier protein + Carbon dioxide in the cytosol. 3-oxoacyl-[acyl-carrier-protein] synthase (n-C10:0) (EC 2.3.1.41), encoded by MYY_RS02520 and MYY_RS02495.
- 3-Oxodecanoyl-[acyl-carrier protein] + proton + Nicotinamide adenine dinucleotide phosphate - reduced ⇌ (R)-3-Hydroxydecanoyl-[acyl-carrier protein] + Nicotinamide adenine dinucleotide phosphate in the cytosol. 3-oxoacyl-[acyl-carrier-protein] reductase (n-C10:0) (EC 1.1.1.100), encoded by MYY_RS02515.
- (R)-3-Hydroxydecanoyl-[acyl-carrier protein] → Water + trans-Dec-2-enoyl-[acyl-carrier protein] in the cytosol. 3-hydroxyacyl-[acyl-carrier-protein] dehydratase (n-C10:0) (EC 4.2.1.59), no gene assigned.
- proton + Nicotinamide adenine dinucleotide - reduced + trans-Dec-2-enoyl-[acyl-carrier protein] → Decanoyl-ACP (n-C10:0ACP) + Nicotinamide adenine dinucleotide in the cytosol. enoyl-[acyl-carrier-protein] reductase (NADH) (n-C10:0) (EC 1.3.1.9), no gene assigned.
- Decanoyl-ACP (n-C10:0ACP) + proton + Malonyl-[acyl-carrier protein] → 3-Oxododecanoyl-[acyl-carrier protein] + acyl carrier protein + Carbon dioxide in the cytosol. 3-oxoacyl-[acyl-carrier-protein] synthase (n-C12:0) (EC 2.3.1.41), encoded by MYY_RS02495 and MYY_RS02520.
- 3-Oxododecanoyl-[acyl-carrier protein] + proton + Nicotinamide adenine dinucleotide phosphate - reduced ⇌ (R)-3-Hydroxydodecanoyl-[acyl-carrier protein] + Nicotinamide adenine dinucleotide phosphate in the cytosol. 3-oxoacyl-[acyl-carrier-protein] reductase (n-C12:0) (EC 1.1.1.100), encoded by MYY_RS02515.
- (R)-3-Hydroxydodecanoyl-[acyl-carrier protein] → Water + trans-Dodec-2-enoyl-[acyl-carrier protein] in the cytosol. 3-hydroxyacyl-[acyl-carrier-protein] dehydratase (n-C12:0) (EC 4.2.1.59), no gene assigned.
- proton + Nicotinamide adenine dinucleotide - reduced + trans-Dodec-2-enoyl-[acyl-carrier protein] → Dodecanoyl-ACP (n-C12:0ACP) + Nicotinamide adenine dinucleotide in the cytosol. enoyl-[acyl-carrier-protein] reductase (NADH) (n-C12:0) (EC 1.3.1.9), no gene assigned.
- Dodecanoyl-ACP (n-C12:0ACP) + proton + Malonyl-[acyl-carrier protein] → 3-Oxotetradecanoyl-[acyl-carrier protein] + acyl carrier protein + Carbon dioxide in the cytosol. 3-oxoacyl-[acyl-carrier-protein] synthase (n-C14:0) (EC 2.3.1.41), encoded by MYY_RS02520 and MYY_RS02495.
- 3-Oxotetradecanoyl-[acyl-carrier protein] + proton + Nicotinamide adenine dinucleotide phosphate - reduced ⇌ (R)-3-Hydroxytetradecanoyl-[acyl-carrier protein] + Nicotinamide adenine dinucleotide phosphate in the cytosol. 3-oxoacyl-[acyl-carrier-protein] reductase (n-C14:0) (EC 1.1.1.100), encoded by MYY_RS02515.
- (R)-3-Hydroxytetradecanoyl-[acyl-carrier protein] → Water + trans-Tetradec-2-enoyl-[acyl-carrier protein] in the cytosol. 3-hydroxyacyl-[acyl-carrier-protein] dehydratase (n-C14:0) (EC 4.2.1.59), no gene assigned.
- proton + Nicotinamide adenine dinucleotide - reduced + trans-Tetradec-2-enoyl-[acyl-carrier protein] → Myristoyl-ACP (n-C14:0ACP) + Nicotinamide adenine dinucleotide in the cytosol. enoyl-[acyl-carrier-protein] reductase (NADH) (n-C14:0) (EC 1.3.1.9), no gene assigned.
- proton + Malonyl-[acyl-carrier protein] + Myristoyl-ACP (n-C14:0ACP) → 3-Oxohexadecanoyl-[acyl-carrier protein] + acyl carrier protein + Carbon dioxide in the cytosol. 3-oxoacyl-[acyl-carrier-protein] synthase (n-C16:0) (EC 2.3.1.41), encoded by MYY_RS02520 and MYY_RS02495.
- 3-Oxohexadecanoyl-[acyl-carrier protein] + proton + Nicotinamide adenine dinucleotide phosphate - reduced ⇌ R-3-hydroxypalmitoyl-[acyl-carrier protein] + Nicotinamide adenine dinucleotide phosphate in the cytosol. 3-oxoacyl-[acyl-carrier-protein] reductase (n-C16:0) (EC 1.1.1.100), encoded by MYY_RS02515.
- R-3-hydroxypalmitoyl-[acyl-carrier protein] → Water + trans-Hexadec-2-enoyl-[acyl-carrier protein] in the cytosol. 3-hydroxyacyl-[acyl-carrier-protein] dehydratase (n-C16:0) (EC 4.2.1.59), no gene assigned.
- proton + Nicotinamide adenine dinucleotide - reduced + trans-Hexadec-2-enoyl-[acyl-carrier protein] → Nicotinamide adenine dinucleotide + Palmitoyl-ACP (n-C16:0ACP) in the cytosol. enoyl-[acyl-carrier-protein] reductase (NADH) (n-C16:0) (EC 1.3.1.9), no gene assigned.
- proton + Malonyl-[acyl-carrier protein] + Palmitoyl-ACP (n-C16:0ACP) → 3-Oxooctadecanoyl-[acyl-carrier protein] + acyl carrier protein + Carbon dioxide in the cytosol. 3-oxoacyl-[acyl-carrier-protein] synthase (n-C18:0) (EC 2.3.1.41), encoded by MYY_RS02495 and MYY_RS02520.
- 3-Oxooctadecanoyl-[acyl-carrier protein] + proton + Nicotinamide adenine dinucleotide phosphate - reduced ⇌ (R)-3-Hydroxyoctadecanoyl-[acyl-carrier protein] + Nicotinamide adenine dinucleotide phosphate in the cytosol. 3-oxoacyl-[acyl-carrier-protein] reductase (n-C18:0) (EC 1.1.1.100), encoded by MYY_RS02515.
- (R)-3-Hydroxyoctadecanoyl-[acyl-carrier protein] → Water + trans-octadec-2-enoyl-[acyl-carrier protein] in the cytosol. 3-hydroxyacyl-[acyl-carrier-protein] dehydratase (n-C18:0) (EC 4.2.1.59), no gene assigned.
- proton + Nicotinamide adenine dinucleotide - reduced + trans-octadec-2-enoyl-[acyl-carrier protein] → Nicotinamide adenine dinucleotide + Octadecanoyl-ACP (n-C18:0ACP) in the cytosol. enoyl-[acyl-carrier-protein] reductase (NADH) (n-C18:0) (EC 1.3.1.9), no gene assigned.

Genes: MYY_RS02515, MYY_RS02520, MYY_RS02495